Limosilactobacillus_ingluviei_MAG_02_testmultiplegenomes (TheMEMOLab/SalmonMicrobialGenomeAtlas_SMGA): NAD metabolism
Organism: Limosilactobacillus ingluviei
11 reactions and 10 genes.

1. NAD Kinase (NADK), EC 2.7.1.23
   ATP + NAD+ → ADP + H+ + NADP+  (cytosol)
   Genes: Limosilactobacillus_ingluviei_MAG_02__testmultiplegenomes.RAST.CDS.842

2. NAD kinase (dTTP) (NADK2), EC 2.7.1.23
   dTTP + NAD+ → dTDP + H+ + NADP+  (cytosol)
   Genes: Limosilactobacillus_ingluviei_MAG_02__testmultiplegenomes.RAST.CDS.842

3. Purine-Nucleoside Phosphorylase (PNP), EC 2.4.2, 2.4.2.1
   phosphate + N-Ribosylnicotinamide ⇌ H+ + Nicotinamide + alpha-D-Ribose 1-phosphate  (cytosol)
   Genes: Limosilactobacillus_ingluviei_MAG_02__testmultiplegenomes.RAST.CDS.914

4. nucleotide phosphatase (NP1_r), EC 2.4.2.1
   H+ + Nicotinate + alpha-D-Ribose 1-phosphate ⇌ Nicotinate D-ribonucleoside + phosphate  (cytosol)
   Genes: Limosilactobacillus_ingluviei_MAG_02__testmultiplegenomes.RAST.CDS.914

5. Nicotinamide-D-Ribonucleotide Amidohydrolase (r0527)
   H2O + NMN ⇌ Ammonium + Nicotinate D-ribonucleotide  (cytosol)
   Genes: Limosilactobacillus_ingluviei_MAG_02__testmultiplegenomes.RAST.CDS.88

6. Nicotinate-Nucleotide Adenylyltransferase (NNATr), EC 2.7.7.1, 2.7.7.18
   ATP + H+ + Nicotinate D-ribonucleotide → Deamino-NAD+ + Diphosphate  (cytosol)

7. NAD synthase (nh3) (NADS1), EC 6.3.1.5, 6.3.5.1
   ATP + Deamino-NAD+ + Ammonium → AMP + H+ + NAD+ + Diphosphate  (cytosol)
   Genes: Limosilactobacillus_ingluviei_MAG_02__testmultiplegenomes.RAST.CDS.227

8. Nicotinate-nucleotide dimethylbenzimidazole phosphoribosyltransferase (NNDMBRT), EC 2.4.2.21
   5,6-Dimethylbenzimidazole + Nicotinate D-ribonucleotide → N1-(5-Phospho-alpha-D-ribosyl)-5,6-dimethylbenzimidazole + H+ + Nicotinate  (cytosol)

9. nicotinic acid mononucleotide pyrophosphorylase (NAMNPP), EC 6.3.4.21
   ATP + H2O + Nicotinate + 5-Phospho-alpha-D-ribose 1-diphosphate → ADP + Nicotinate D-ribonucleotide + phosphate + Diphosphate  (cytosol)
   Genes: Limosilactobacillus_ingluviei_MAG_02__testmultiplegenomes.RAST.CDS.226

10. Nicotinate D-Ribonucleotide Phosphohydrolase (NT5C), EC 3.1.3.-, 3.1.3.5
   H2O + Nicotinate D-ribonucleotide → Nicotinate D-ribonucleoside + phosphate  (cytosol)
   Genes: Limosilactobacillus_ingluviei_MAG_02__testmultiplegenomes.RAST.CDS.316 or (Limosilactobacillus_ingluviei_MAG_02__testmultiplegenomes.RAST.CDS.704 or Limosilactobacillus_ingluviei_MAG_02__testmultiplegenomes.RAST.CDS.792 or Limosilactobacillus_ingluviei_MAG_02__testmultiplegenomes.RAST.CDS.793 or Limosilactobacillus_ingluviei_MAG_02__testmultiplegenomes.RAST.CDS.795)

11. NAPRTase (NAPRT), EC 2.4.2.11
   H+ + Nicotinate + 5-Phospho-alpha-D-ribose 1-diphosphate → Nicotinate D-ribonucleotide + Diphosphate  (cytosol)
   Genes: Limosilactobacillus_ingluviei_MAG_02__testmultiplegenomes.RAST.CDS.226